One subsystem of nies144 (asaldivar93/haematococcus_lacustris), a genome-scale metabolic model of an organism or community that the file does not name: 4 reactions.

reaction | equation | compartment | EC | gene rule | PMID
histidase | L-Histidine => Ammonium + Urocanate | cytoplasm | - | - | -
urocanase | H2O + Urocanate => 4-Imidazolone-5-propanoate + H+ | cytoplasm | 4.2.1.49 | - | -
4-oxoglutaramate generation (non-enzymatic) | 4-Imidazolone-5-propanoate + H+ + 3 H2O + 2 NAD+ => 4-oxoglutaramate + Formate + 2 NADH + Ammonium | cytoplasm | - | - | -
Hydrolysis (non-enzymatic) | 4-oxoglutaramate + H2O => 2-Oxoglutarate + Ammonium | cytoplasm | - | - | -

Subsystem: G_Nitrogen metabolism;Histidine metabolism